SRR9275282.asm1 (Gibbons-Lab/2021_microbiome_course_data): Membrane Lipid Metabolism
Organism: an organism or community that the file does not name
24 reactions and 10 genes.
The model file names no subsystems; reactions are grouped by the subsystem or pathway that their identifiers have in BiGG, VMH, KEGG or MetaCyc, so a group may be only a fragment of its pathway.

- Acetyl-CoA + ATP + Bicarbonate -> ADP + H+ + Malonyl CoA + Phosphate in the cytosol. Acetyl-CoA carboxylase (EC 6.4.1.2), encoded by k141_204_30 or k141_272_15 or k141_32_2 or (k141_148_124 and k141_32_2) or (k141_272_15 and k141_32_2) or (k141_148_124 and k141_204_30 and k141_32_2). Rhea 11308, 11309; KEGG R00742; MetaNetX MNXR95219.
- Acyl carrier protein + Malonyl CoA <-> CoA + Malonyl-[acyl-carrier protein] in the cytosol. Malonyl-CoA-ACP transacylase (EC 2.3.1.-, 2.3.1.0, 2.3.1.39, 2.3.1.85, 2.3.1.86), encoded by k141_244_153 or (k141_107_163 and k141_244_153). KEGG R01626; MetaNetX MNXR101421.
- FAD + Hexanoyl-CoA (n-C6:0CoA) <-> FADH2 + Trans-Hex-2-enoyl-CoA in the cytosol. Acyl-CoA dehydrogenase (hexanoyl-CoA) (EC 1.3.99.3), encoded by k141_138_16. MetaNetX MNXR95303.
- (S)-3-Hydroxyhexanoyl-CoA <-> H2O + Trans-Hex-2-enoyl-CoA in the cytosol. 3-hydroxyacyl-CoA dehydratase (3-hydroxyhexanoyl-CoA) (EC 4.2.1.17, 4.2.1.74), encoded by k141_153_101. Rhea 30547, 30548; KEGG R04749; MetaNetX MNXR97886.
- FAD + Octanoyl-CoA (n-C8:0CoA) <-> FADH2 + Trans-Oct-2-enoyl-CoA in the cytosol. Acyl-CoA dehydrogenase (octanoyl-CoA) (EC 1.3.3.6, 1.3.8.7, 1.3.8.8, 1.3.99.-, 1.3.99.3), encoded by k141_138_16. Rhea 30943, 30944; KEGG R03777; MetaNetX MNXR95304.
- (S)-3-Hydroxyoctanoyl-CoA <-> H2O + Trans-Oct-2-enoyl-CoA in the cytosol. 3-hydroxyacyl-CoA dehydratase (3-hydroxyoctanoyl-CoA) (EC 4.2.1.17, 4.2.1.74), encoded by k141_153_101. Rhea 31199, 31200; KEGG R04746; MetaNetX MNXR97888.
- Decanoyl-CoA (n-C10:0CoA) + FAD <-> Trans-Dec-2-enoyl-CoA + FADH2 in the cytosol. Acyl-CoA dehydrogenase (decanoyl-CoA) (EC 1.3.99.3), encoded by k141_138_16. MetaNetX MNXR95298.
- (S)-3-Hydroxydecanoyl-CoA <-> Trans-Dec-2-enoyl-CoA + H2O in the cytosol. 3-hydroxyacyl-CoA dehydratase (3-hydroxydecanoyl-CoA) (EC 4.2.1.17, 4.2.1.74), encoded by k141_153_101. Rhea 31191, 31192; KEGG R04744; MetaNetX MNXR97889.
- Dodecanoyl-CoA (n-C12:0CoA) + FAD <-> Trans-Dodec-2-enoyl-CoA + FADH2 in the cytosol. Acyl-CoA dehydrogenase (dodecanoyl-CoA) (EC 1.3.3.6, 1.3.8.7, 1.3.8.8, 1.3.99.-, 1.3.99.3), encoded by k141_138_16. Rhea 31039, 31040; KEGG R03857; MetaNetX MNXR95299.
- (S)-3-Hydroxydodecanoyl-CoA <-> Trans-Dodec-2-enoyl-CoA + H2O in the cytosol. 3-hydroxyacyl-CoA dehydratase (3-hydroxydodecanoyl-CoA) (EC 4.2.1.17, 4.2.1.74), encoded by k141_153_101. Rhea 31075, 31076; KEGG R04170; MetaNetX MNXR97890.
- FAD + Tetradecanoyl-CoA (n-C14:0CoA) <-> FADH2 + Trans-Tetradec-2-enoyl-CoA in the cytosol. Acyl-CoA dehydrogenase (tetradecanoyl-CoA) (EC 1.3.3.6, 1.3.8.7, 1.3.8.8, 1.3.8.9, 1.3.99.-, 1.3.99.3), encoded by k141_138_16. Rhea 28358, 28359; KEGG R03990; MetaNetX MNXR95300.
- Tetradecenoyl-CoA (n-C14:1CoA) <-> Trans-Tetradec-2-enoyl-CoA in the cytosol. 3-cis-2-trans-enoyl-CoA isomerase (EC 5.3.3.8), encoded by k141_153_101. MetaNetX MNXR96940.
- (S)-3-Hydroxytetradecanoyl-CoA <-> H2O + Trans-Tetradec-2-enoyl-CoA in the cytosol. 3-hydroxyacyl-CoA dehydratase (3-hydroxytetradecanoyl-CoA) (EC 4.2.1.17, 4.2.1.74), encoded by k141_153_101. Rhea 31171, 31172; KEGG R04740; MetaNetX MNXR97891.
- FAD + Palmitoyl-CoA (n-C16:0CoA) <-> FADH2 + Trans-Hexadec-2-enoyl-CoA in the cytosol. Acyl-CoA dehydrogenase (hexadecanoyl-CoA) (EC 1.3.3.6, 1.3.8.7, 1.3.8.8, 1.3.8.9, 1.3.99.-, 1.3.99.3), encoded by k141_138_16. Rhea 30747, 30748; KEGG R01279; MetaNetX MNXR95301.
- Hexadecenoyl-CoA (n-C16:1CoA) <-> Trans-Hexadec-2-enoyl-CoA in the cytosol. 3-cis-2-trans-enoyl-CoA isomerase (EC 5.3.3.8), encoded by k141_153_101. MetaNetX MNXR96941.
- (S)-3-Hydroxyhexadecanoyl-CoA <-> H2O + Trans-Hexadec-2-enoyl-CoA in the cytosol. 3-hydroxyacyl-CoA dehydratase (3-hydroxyhexadecanoyl-CoA) (EC 4.2.1.17, 4.2.1.74), encoded by k141_153_101. Rhea 31163, 31164; KEGG R04738; MetaNetX MNXR97892.
- FAD + Stearoyl-CoA (n-C18:0CoA) <-> FADH2 + Trans-Octadec-2-enoyl-CoA in the cytosol. Acyl-CoA dehydrogenase (octadecanoyl-CoA), encoded by k141_138_16. Rhea 40843, 40844; MetaNetX MNXR95317.
- Octadecenoyl-CoA (n-C18:1CoA) <-> Trans-Octadec-2-enoyl-CoA in the cytosol. 3-cis-2-trans-enoyl-CoA isomerase (EC 5.3.3.8), encoded by k141_153_101. MetaNetX MNXR96942.
- (S)-3-Hydroxyoctadecanoyl-CoA <-> H2O + Trans-Octadec-2-enoyl-CoA in the cytosol. 3-hydroxyacyl-CoA dehydratase (3-hydroxyoctadecanoyl-CoA) (EC 4.2.1.134, 4.2.1.17), encoded by k141_153_101. MetaNetX MNXR97893.
- (S)-3-Hydroxybutanoyl-CoA <-> Crotonoyl-CoA + H2O in the cytosol. 3-hydroxyacyl-CoA dehydratase (3-hydroxybutanoyl-CoA) (EC 4.2.1.150, 4.2.1.17, 4.2.1.55), encoded by k141_153_101. Rhea 26558, 26559; KEGG R03026; MetaNetX MNXR97883.
- Crotonoyl-CoA + FADH2 -> Butanoyl-CoA + FAD in the cytosol. Acyl-CoA dehydrogenase (butanoyl-CoA), encoded by k141_138_16 or k141_138_18 or k141_138_19.
- Acetyl-CoA + Butanoyl-CoA <-> 3-Oxohexanoyl-CoA + CoA in the cytosol. Acetyl-CoA C-acyltransferase (butanoyl-CoA) (r) (EC 2.3.1.16, 2.3.1.9), no gene assigned. Rhea 31111, 31112; KEGG R01177; MetaNetX MNXR95196.
- Butanoyl-CoA + FAD -> Crotonoyl-CoA + FADH2 in the cytosol. Acyl-CoA dehydrogenase (butanoyl-CoA) (EC 1.3.3.6, 1.3.8.1, 1.3.8.7, 1.3.99.-, 1.3.99.3), encoded by k141_138_16. Rhea 24004, 24005; KEGG R01175; MetaNetX MNXR95302.
- 3-Hydroxypentoyl-CoA <-> H2O + Pent-2-enoyl-CoA in the cytosol. 3-hydroxyacyl-CoA dehydratase (3-hydroxypentanoyl-CoA), encoded by k141_153_101. MetaNetX MNXR105198.